Tyrosine metabolism in Pseudomonas fulva (strain 12-X)
Subsystem of Path2Models BMID000000141658, a genome-scale metabolic model of Pseudomonas fulva (strain 12-X). It holds 13 reactions and 35 genes.
The model assigns no subsystems; reactions are grouped by the KEGG pathway of their KEGG reaction, so a group may be only a fragment of its pathway. Arrows are two-way because the pipeline did not curate directions.

- 2 H(+) + succinate(2-) + NADPH <=> 4-oxobutanoate + H2O + NADP(+) in the intracellular. Succinate-semialdehyde:NADP+ oxidoreductase (EC 1.2.1.16, 1.2.1.79), encoded by Psefu_0095 or Psefu_1095 or Psefu_1099.
- 2 H(+) + NADH(2-) + succinate(2-) <=> 4-oxobutanoate + H2O + NAD(+) in the intracellular. Succinate-semialdehyde:NAD+ oxidoreductase (EC 1.2.1.16, 1.2.1.24), encoded by Psefu_0095 or Psefu_1095 or Psefu_1099 or MetaCyc_GHQV_35_MONOMER or MetaCyc_GHQV_95_MONOMER or MetaCyc_GHQV_225_MONOMER or MetaCyc_GHQV_1121_MONOMER or MetaCyc_GHQV_1125_MONOMER or MetaCyc_GHQV_3825_MONOMER.
- 3,4-dihydroxyphenylethyleneglycol + NAD(+) <=> H(+) + NADH(2-) + 3,4-dihydroxymandelaldehyde in the intracellular. 3,4-dihydroxyphenylethyleneglycol:NAD+ oxidoreductase (EC 1.1.1.1), encoded by Psefu_3407 or Psefu_4382 or MetaCyc_GHQV_74_MONOMER or MetaCyc_GHQV_3882_MONOMER or MetaCyc_GHQV_4009_MONOMER.
- H(+) + NADH(2-) + (4-hydroxyphenyl)acetaldehyde <=> 2-(4-hydroxyphenyl)ethanol + NAD(+) in the intracellular. 4-Hydroxyphenylethanol:NAD+ oxidoreductase (EC 1.1.1.1, 1.1.1.90), encoded by MetaCyc_GHQV_74_MONOMER or MetaCyc_GHQV_3882_MONOMER or MetaCyc_GHQV_4009_MONOMER.
- 4-oxobutanoate + pyruvate <=> 4-hydroxy-2-ketopimelate in the intracellular. 4-hydroxy-2-oxo-heptandioate succinate semialdehyde-lyase (pyruvate-forming) (EC 4.1.2.-, 4.1.2.n4), encoded by Psefu_1096 or Psefu_2382.
- 4-maleylacetoacetate <=> 4-fumarylacetoacetate(2-) in the intracellular. 4-Maleylacetoacetate cis-trans-isomerase (EC 5.2.1.2), encoded by Psefu_2765 or MetaCyc_GHQV_2815_MONOMER.
- H2O + 4-fumarylacetoacetate(2-) <=> H(+) + acetoacetate + fumarate(2-) in the intracellular. 4-fumarylacetoacetate fumarylhydrolase (EC 3.7.1.2), encoded by Psefu_2766 or MetaCyc_GHQV_2241_MONOMER or MetaCyc_GHQV_2816_MONOMER or MetaCyc_GHQV_3841_MONOMER or MetaCyc_GHQV_4056_MONOMER.
- H(+) + 4-maleylacetoacetate <=> homogentisate + dioxygen in the intracellular. Homogentisate:oxygen 1,2-oxidoreductase (decyclizing) (EC 1.13.11.5), encoded by Psefu_2767 or MetaCyc_GHQV_2817_MONOMER.
- CO(2) + homogentisate <=> 3-(4-hydroxyphenyl)pyruvate + dioxygen in the intracellular. 4-Hydroxyphenylpyruvate:oxygen oxidoreductase (hydroxylating,decarboxylating) (EC 1.13.11.27), encoded by Psefu_2608 or Psefu_2768 or MetaCyc_GHQV_2650_MONOMER or MetaCyc_GHQV_2818_MONOMER.
- 2-oxoglutarate + L-tyrosine zwitterion <=> 3-(4-hydroxyphenyl)pyruvate + L-glutamate in the intracellular. L-tyrosine:2-oxoglutarate aminotransferase (EC 2.6.1.1, 2.6.1.5, 2.6.1.57, 2.6.1.9), encoded by Psefu_2019 or Psefu_3660 or Psefu_3086 or MetaCyc_GHQV_3145_MONOMER.
- H(+) + H2O + dioxygen + L-tyrosine zwitterion <=> H(+) + NH4(+) + 3-(4-hydroxyphenyl)pyruvate + hydrogen peroxide in the intracellular. L-Tyrosine:oxygen oxidoreductase (deaminating) (EC 1.4.3.2), encoded by Psefu_2019 or Psefu_3086 or Psefu_3660.
- pyruvate + L-tyrosine zwitterion <=> 3-(4-hydroxyphenyl)pyruvate + L-alanine zwitterion in the intracellular. L-tyrosine:pyruvate aminotransferase (EC 2.6.1.58), encoded by Psefu_2019 or Psefu_3086 or Psefu_3660.
- (3E)-5-oxopent-3-ene-1,2,5-tricarboxylate <=> 5-Carboxy-2-oxohept-3-enedioate in the intracellular. 5-Carboxymethyl-2-hydroxymuconate delta2,delta4-2-oxo,delta3-isomerase (EC 5.3.3.10), encoded by Psefu_1019 or Psefu_2859.